Pathway: Metabolic pathways - Paenibacillus sp. S02 (part 6 of 6)
KEGG pathway pasz01100
Organism: Paenibacillus sp. S02 (Prokaryotes > Bacteria > Bacilli > Paenibacillus)
Genes are placed on KEGG's reference pathway by orthology. The organism may not use every step.
Only part of this genome's gene assignments is listed here.

[Further reactions]
Agmatine <=> N-Carbamoylputrescine. Agmatine + H2O <=> N-Carbamoylputrescine + Ammonia (R01416, EC 3.5.3.12). Catalysed by agmatine deiminase: aguA_1 (KAI36_02383).
4-Aminobutyraldehyde <=> 4-Aminobutanoate. 4-Aminobutyraldehyde + NADP+ + H2O <=> 4-Aminobutanoate + NADPH + H+ (R01986, EC 1.2.1.3). Catalysed by aldehyde dehydrogenase (NAD+): betB.
4-Aminobutyraldehyde <=> 4-Aminobutanoate. 4-Aminobutyraldehyde + NAD+ + H2O <=> 4-Aminobutanoate + NADH + H+ (R02549, EC 1.2.1.3). Catalysed by aldehyde dehydrogenase (NAD+): betB.
3,4-Dihydroxymandelaldehyde <=> 3,4-Dihydroxyphenylethyleneglycol. 3,4-Dihydroxyphenylethyleneglycol + NAD+ <=> 3,4-Dihydroxymandelaldehyde + NADH + H+ (R04880, EC 1.1.1.1). Catalysed by acetaldehyde dehydrogenase / alcohol dehydrogenase: adhE.
3'-Phosphoadenylyl sulfate <=> Adenylyl sulfate. 3'-Phosphoadenylyl sulfate + H2O <=> Adenylyl sulfate + Orthophosphate (R00508, EC 3.1.3.7). Catalysed by bifunctional oligoribonuclease and PAP phosphatase NrnA: nrnA (KAI36_02075).
Galactitol <=> Galactitol 1-phosphate. Galactitol + Protein N(pi)-phospho-L-histidine <=> Galactitol 1-phosphate + Protein histidine (R05570, EC 2.7.1.200). Catalysed by galactitol PTS system EIIA component: KAI36_04423; galactitol PTS system EIIB component: gatB_1 (KAI36_04429).
D-Galactose <=> D-Tagatose (R13545, EC 5.3.1.4). Catalysed by L-arabinose isomerase: araA.
Lactose <=> alpha-D-Glucose + D-Galactose. Lactose + H2O <=> alpha-D-Glucose + D-Galactose (R01678, EC 3.2.1.23). Catalysed by beta-galactosidase: cbgA (KAI36_00239), KAI36_00619, lacZ_2 (KAI36_05140).
Raffinose <=> Sucrose. Raffinose + H2O <=> D-Galactose + Sucrose (R01103, EC 3.2.1.22). Catalysed by alpha-galactosidase: melA_1 (KAI36_01012), melA_2 (KAI36_01060); alpha-galactosidase: agaA_1 (KAI36_00565), agaA_2 (KAI36_00732), agaA_4 (KAI36_02475).
Raffinose <=> Melibiose. Raffinose + H2O <=> Melibiose + D-Fructose (R02410, EC 3.2.1.26). Catalysed by beta-fructofuranosidase: scrB_1, scrB_2, KAI36_02595, sacA_1, sacA_2.
Melibiose <=> D-Glucose. Melibiose + H2O <=> D-Galactose + D-Glucose (R01101, EC 3.2.1.22). Catalysed by alpha-galactosidase: melA_1, melA_2; alpha-galactosidase: agaA_1, agaA_2, agaA_4.
Stachyose <=> D-Gal alpha 1->6D-Gal alpha 1->6D-Glucose. Stachyose + H2O <=> D-Gal alpha 1->6D-Gal alpha 1->6D-Glucose + D-Fructose (R03635, EC 3.2.1.26). Catalysed by beta-fructofuranosidase: scrB_1, scrB_2, KAI36_02595, sacA_1, sacA_2.
D-Gal alpha 1->6D-Gal alpha 1->6D-Glucose <=> D-Galactose. D-Gal alpha 1->6D-Gal alpha 1->6D-Glucose + H2O <=> D-Galactose + Melibiose (R05549, EC 3.2.1.22). Catalysed by alpha-galactosidase: melA_1, melA_2; alpha-galactosidase: agaA_1, agaA_2, agaA_4.
Raffinose <=> Stachyose. Stachyose + H2O <=> Raffinose + D-Galactose (R03634, EC 3.2.1.22). Catalysed by alpha-galactosidase: melA_1, melA_2; alpha-galactosidase: agaA_1, agaA_2, agaA_4.
sn-Glycerol 3-phosphate <=> Glycerone phosphate. sn-Glycerol 3-phosphate + NAD+ <=> Glycerone phosphate + NADH + H+ (R00842, EC 1.1.1.94). Catalysed by glycerol-3-phosphate dehydrogenase (NAD(P)+): gpsA (KAI36_03116).
sn-Glycerol 3-phosphate <=> Glycerone phosphate. sn-Glycerol 3-phosphate + NADP+ <=> Glycerone phosphate + NADPH + H+ (R00844, EC 1.1.1.94). Catalysed by glycerol-3-phosphate dehydrogenase (NAD(P)+): gpsA.
sn-Glycerol 3-phosphate <=> Glycerol. ATP + Glycerol <=> ADP + sn-Glycerol 3-phosphate (R00847, EC 2.7.1.30). Catalysed by glycerol kinase: glpK_1 (KAI36_03358), glpK_2 (KAI36_04131), glpK_3 (KAI36_05088).
sn-Glycerol 3-phosphate <=> Glycerone phosphate. sn-Glycerol 3-phosphate + FAD <=> Glycerone phosphate + FADH2 (R00848, EC 1.1.5.3). Catalysed by glycerol-3-phosphate dehydrogenase: glpD (KAI36_05087).
1,2-Diacyl-sn-glycerol <=> Phosphatidate. ATP + 1,2-Diacyl-sn-glycerol <=> ADP + Phosphatidate (R02240, EC 2.7.1.107). Catalysed by diacylglycerol kinase (ATP): dgkA (KAI36_03590); diacylglycerol kinase (ATP): dagK_1 (KAI36_00852).
1,2-Diacyl-sn-glycerol <=> 3-D-Glucosyl-1,2-diacylglycerol. UDP-glucose + 1,2-Diacyl-sn-glycerol <=> UDP + 3-D-Glucosyl-1,2-diacylglycerol (R02689, EC 2.4.1.315). Catalysed by processive 1,2-diacylglycerol beta-glucosyltransferase: ugtP_1 (KAI36_00580), ugtP_2 (KAI36_01463), ugtP_3 (KAI36_04405).
3-D-Glucosyl-1,2-diacylglycerol <=> Diglucosyldiacylglycerol. 3-D-Glucosyl-1,2-diacylglycerol + UDP-glucose <=> Diglucosyldiacylglycerol + UDP (R04377, EC 2.4.1.315). Catalysed by processive 1,2-diacylglycerol beta-glucosyltransferase: ugtP_1, ugtP_2, ugtP_3.
Diglucosyldiacylglycerol <=> Glycerophosphoglycoglycerolipid. Phosphatidylglycerol + Diglucosyldiacylglycerol <=> 1,2-Diacyl-sn-glycerol + Glycerophosphoglycoglycerolipid (R05081, EC 2.7.8.20). Catalysed by lipoteichoic acid synthase: ltaS2 (KAI36_01803).
alpha-Kojibiosyldiacylglycerol <=> Glycerophosphoglycoglycerolipid. Phosphatidylglycerol + alpha-Kojibiosyldiacylglycerol <=> 1,2-Diacyl-sn-glycerol + Glycerophosphoglycoglycerolipid (R10849, EC 2.7.8.20). Catalysed by lipoteichoic acid synthase: ltaS2.
N-Acetyl-D-glucosamine 6-phosphate <=> D-Glucosamine 6-phosphate. N-Acetyl-D-glucosamine 6-phosphate + H2O <=> D-Glucosamine 6-phosphate + Acetate (R02059, EC 3.5.1.25). Catalysed by N-acetylglucosamine-6-phosphate deacetylase: nagA (KAI36_04221).
N-Acetyl-D-glucosamine 6-phosphate <=> N-Acetyl-D-mannosamine 6-phosphate (R02087, EC 5.1.3.9). Catalysed by N-acylglucosamine-6-phosphate 2-epimerase: nanE (KAI36_00353).
3-(Methylthio)propanoate <=> 1,2-Dihydroxy-5-(methylthio)pent-1-en-3-one. 1,2-Dihydroxy-5-(methylthio)pent-1-en-3-one + Oxygen <=> 3-(Methylthio)propanoate + Formate + CO (R07363, EC 1.13.11.53). Catalysed by 1,2-dihydroxy-3-keto-5-methylthiopentene dioxygenase: mtnD.
Lactosylceramide <=> Globotriaosylceramide. H2O + Globotriaosylceramide <=> D-Galactose + Lactosylceramide (R05961, EC 3.2.1.22). Catalysed by alpha-galactosidase: melA_1, melA_2; alpha-galactosidase: agaA_1, agaA_2, agaA_4.
Pectate <=> 4-(4-Deoxy-alpha-D-gluc-4-enuronosyl)-D-galacturonate. Pectate <=> 4-(4-Deoxy-alpha-D-gluc-4-enuronosyl)-D-galacturonate + Pectate (R02361, EC 4.2.2.2). Catalysed by pectate lyase C: pelA (KAI36_00919).
CDP-diacylglycerol <=> Phosphatidylglycerophosphate. CDP-diacylglycerol + sn-Glycerol 3-phosphate <=> CMP + Phosphatidylglycerophosphate (R01801, EC 2.7.8.5). Catalysed by CDP-diacylglycerol---glycerol-3-phosphate 3-phosphatidyltransferase: pgsA (KAI36_02101).
Cardiolipin <=> Phosphatidylglycerol. 2 Phosphatidylglycerol <=> Cardiolipin + Glycerol (R07390, EC 2.7.8.-). Catalysed by cardiolipin synthase A/B: clsA (KAI36_01232), ywiE (KAI36_04948).
D-Glucose 6-phosphate <=> D-Glucose. ATP + D-Glucose <=> ADP + D-Glucose 6-phosphate (R00299, EC 2.7.1.2). Catalysed by glucokinase: glcK_1, glcK_2, glcK_3.
D-Glucose 6-phosphate <=> D-Fructose 6-phosphate (R00771, EC 5.3.1.9). Catalysed by glucose-6-phosphate isomerase: pgi.
Lactosylceramide <=> Glucosylceramide. Lactosylceramide + H2O <=> Glucosylceramide + D-Galactose (R03355, EC 3.2.1.23). Catalysed by beta-galactosidase: cbgA, KAI36_00619, lacZ_2.
Glutathione disulfide <=> Glutathione. Hydrogen peroxide + 2 Glutathione <=> Glutathione disulfide + 2 H2O (R00274, EC 1.11.1.9). Catalysed by glutathione peroxidase: gpx1_1 (KAI36_01329), bsaA (KAI36_04970), gpx1_2 (KAI36_05267).
Nitroalkane <=> Nitrite. Ethylnitronate + Oxygen + Reduced FMN <=> Acetaldehyde + Nitrite + FMN + H2O (R00025, EC 1.13.12.16). Catalysed by nitronate monooxygenase: nmoA (KAI36_02574).
4-Hydroxy-2-oxoglutarate <=> Glyoxylate. 4-Hydroxy-2-oxoglutarate <=> Pyruvate + Glyoxylate (R00470, EC 4.1.3.42). Catalysed by 2-dehydro-3-deoxyphosphogluconate aldolase / (4S)-4-hydroxy-2-oxoglutarate aldolase: kdgA.
L-Asparagine <=> L-Aspartate. L-Asparagine + H2O <=> L-Aspartate + Ammonia (R00485, EC 3.5.1.1). Catalysed by L-asparaginase: ansZ (KAI36_00793), ansA (KAI36_05231).
L-Asparagine <=> L-Aspartate. ATP + L-Aspartate + L-Glutamine + H2O <=> AMP + Diphosphate + L-Asparagine + L-Glutamate (R00578, EC 6.3.5.4). Catalysed by asparagine synthase (glutamine-hydrolysing): asnO_1 (KAI36_01236), asnO_2 (KAI36_04176).
ITP <=> IMP. ITP + H2O <=> IMP + Diphosphate (R00720, EC 3.6.1.66). Catalysed by XTP/dITP diphosphohydrolase: rdgB.
ITP <=> IDP. ATP + IDP <=> ADP + ITP (R00722, EC 2.7.4.6). Catalysed by nucleoside-diphosphate kinase: ndk.
Ethanol <=> Acetaldehyde. Ethanol + NADP+ <=> Acetaldehyde + NADPH + H+ (R00746, EC 1.1.1.2). Catalysed by alcohol dehydrogenase (NADP+): adhA_2 (KAI36_02701).
Ethanol <=> Acetaldehyde. Ethanol + NAD+ <=> Acetaldehyde + NADH + H+ (R00754, EC 1.1.1.1). Catalysed by acetaldehyde dehydrogenase / alcohol dehydrogenase: adhE.
D-Sorbitol <=> D-Fructose. D-Sorbitol + NAD+ <=> D-Fructose + NADH + H+ (R00875, EC 1.1.1.14). Catalysed by L-iditol 2-dehydrogenase: gatD.
D-Ribose <=> D-Ribose 5-phosphate. ATP + D-Ribose <=> ADP + D-Ribose 5-phosphate (R01051, EC 2.7.1.15). Catalysed by ribokinase: rbsK_1 (KAI36_02840).
ADP-ribose <=> D-Ribose 5-phosphate. ADP-ribose + H2O <=> AMP + D-Ribose 5-phosphate (R01054, EC 3.6.1.13, 3.6.1.-). Catalysed by ADP-ribose diphosphatase: nudF (KAI36_03165).
Butanal <=> Butanoyl-CoA. Butanal + CoA + NAD+ <=> Butanoyl-CoA + NADH + H+ (R01172, EC 1.2.1.10). Catalysed by acetaldehyde dehydrogenase / alcohol dehydrogenase: adhE.
2-Oxosuccinamate <=> Oxaloacetate. 2-Oxosuccinamate + H2O <=> Oxaloacetate + Ammonia (R00348, EC 3.5.1.3). Catalysed by omega-amidase: yafV.
Acyl-[acyl-carrier protein] <=> trans-2,3-Dehydroacyl-[acyl-carrier protein]. Acyl-[acyl-carrier protein] + NADP+ <=> trans-2,3-Dehydroacyl-[acyl-carrier protein] + NADPH + H+ (R01404, EC 1.3.1.10). Catalysed by enoyl-[acyl-carrier protein] reductase I: fabI.
Cob(I)alamin <=> Cobamide coenzyme. ATP + Cob(I)alamin <=> Triphosphate + Cobamide coenzyme (R01492, EC 2.5.1.17). Catalysed by cob(I)alamin adenosyltransferase: yvqK.
Deoxycytidine <=> dCMP. ATP + Deoxycytidine <=> ADP + dCMP (R01666, EC 2.7.1.74). Catalysed by deoxyadenosine/deoxycytidine kinase: dck.
Butanoic acid <=> Butanoyl-CoA. Butanoyl-CoA + Acetate <=> Butanoic acid + Acetyl-CoA (R01179, EC 2.8.3.8). Catalysed by acetate CoA/acetoacetate CoA-transferase alpha subunit: atoD; acetate CoA/acetoacetate CoA-transferase beta subunit: ctfB.
O-Acetyl-L-homoserine <=> L-Homoserine. Acetyl-CoA + L-Homoserine <=> CoA + O-Acetyl-L-homoserine (R01776, EC 2.3.1.31). Catalysed by homoserine O-succinyltransferase/O-acetyltransferase: metAA.
O-Acetyl-L-homoserine <=> L-Homocysteine. O-Acetyl-L-homoserine + Thiosulfate + Thioredoxin + H+ <=> L-Homocysteine + Sulfite + Thioredoxin disulfide + Acetate (R02026). Catalysed by cystathionine gamma-synthase: metI_4.
Imidazole-4-acetaldehyde <=> Imidazole-4-acetate. Imidazole-4-acetaldehyde + NAD+ + H2O <=> Imidazole-4-acetate + NADH + H+ (R04065, EC 1.2.1.3). Catalysed by aldehyde dehydrogenase (NAD+): betB.
(S)-Lactaldehyde <=> Methylglyoxal. (S)-Lactaldehyde + NADP+ <=> Methylglyoxal + NADPH + H+ (R02260, EC 1.1.1.283). Catalysed by methylglyoxal/glyoxal reductase: ytbE (KAI36_00288), yvgN_1 (KAI36_00823).
Nicotinamide-beta-riboside <=> Nicotinamide. Nicotinamide-beta-riboside + Orthophosphate <=> Nicotinamide + alpha-D-Ribose 1-phosphate (R02294, EC 2.4.2.1). Catalysed by purine-nucleoside phosphorylase: deoD.
Nicotinamide D-ribonucleotide <=> NAD+. NAD+ + H2O <=> AMP + Nicotinamide D-ribonucleotide (R00103, EC 3.6.1.22). Catalysed by NAD+ diphosphatase: nudC.
Nicotinamide D-ribonucleotide <=> NAD+. ATP + Nicotinamide D-ribonucleotide <=> Diphosphate + NAD+ (R00137, EC 2.7.7.18). Catalysed by nicotinate-nucleotide adenylyltransferase: nadD.
L-Rhamnose <=> L-Rhamnulose (R02437, EC 5.3.1.14). Catalysed by L-rhamnose isomerase: rhaA (KAI36_05248); L-rhamnose isomerase / sugar isomerase: xylA_1 (KAI36_02298).
L-Rhamnulose <=> L-Rhamnulose 1-phosphate. ATP + L-Rhamnulose <=> ADP + L-Rhamnulose 1-phosphate (R03014, EC 2.7.1.5). Catalysed by rhamnulokinase: rhaB_1, rhaB_2.
L-Rhamnulose 1-phosphate <=> Glycerone phosphate. L-Rhamnulose 1-phosphate <=> Glycerone phosphate + (S)-Lactaldehyde (R02263, EC 4.1.2.19). Catalysed by rhamnulose-1-phosphate aldolase: rhaD.
Deoxycytidine <=> Deoxyuridine. Deoxycytidine + H2O <=> Deoxyuridine + Ammonia (R02485, EC 3.5.4.5). Catalysed by cytidine deaminase: cdd.
Deoxyuridine <=> dUMP. ATP + Deoxyuridine <=> ADP + dUMP (R02099, EC 2.7.1.21). Catalysed by thymidine kinase: tdk.
Deoxyuridine <=> Uracil. Deoxyuridine + Orthophosphate <=> Uracil + 2-Deoxy-D-ribose 1-phosphate (R02484, EC 2.4.2.2, 2.4.2.1). Catalysed by pyrimidine-nucleoside phosphorylase: pdp; purine-nucleoside phosphorylase: deoD.
Mannitol <=> D-Mannitol 1-phosphate. Protein N(pi)-phospho-L-histidine + Mannitol <=> Protein histidine + D-Mannitol 1-phosphate (R02704, EC 2.7.1.197). Catalysed by mannitol PTS system EIIA component: mtlF (KAI36_03981); mannitol PTS system EIICBA or EIICB component: mtlA (KAI36_03983).
beta-D-Fructose 6-phosphate <=> alpha-D-Glucose 6-phosphate. alpha-D-Glucose 6-phosphate <=> beta-D-Fructose 6-phosphate (R02740, EC 5.3.1.9). Catalysed by glucose-6-phosphate isomerase: pgi.
2-Deoxy-D-ribose 1-phosphate <=> 2-Deoxy-D-ribose 5-phosphate (R02749, EC 5.4.2.7). Catalysed by phosphopentomutase: deoB.
2-Deoxy-D-ribose 5-phosphate <=> Deoxyribose. 2-Deoxy-D-ribose 5-phosphate + ADP <=> Deoxyribose + ATP (R02750, EC 2.7.1.15). Catalysed by ribokinase: rbsK_1.
UDP-N-acetylmuramoyl-L-alanine <=> UDP-N-acetylmuramoyl-L-alanyl-D-glutamate. ATP + UDP-N-acetylmuramoyl-L-alanine + D-Glutamate <=> ADP + Orthophosphate + UDP-N-acetylmuramoyl-L-alanyl-D-glutamate (R02783, EC 6.3.2.9). Catalysed by UDP-N-acetylmuramoylalanine--D-glutamate ligase: murD (KAI36_03539).
UDP-N-acetylmuramoyl-L-alanyl-gamma-D-glutamyl-L-lysine <=> UDPMurNAc(oyl-L-Ala-D-gamma-Glu-L-Lys-D-Ala-D-Ala). ATP + UDP-N-acetylmuramoyl-L-alanyl-gamma-D-glutamyl-L-lysine + D-Alanyl-D-alanine <=> ADP + Orthophosphate + UDPMurNAc(oyl-L-Ala-D-gamma-Glu-L-Lys-D-Ala-D-Ala) (R04573, EC 6.3.2.10). Catalysed by UDP-N-acetylmuramoyl-tripeptide--D-alanyl-D-alanine ligase: murF.
MurAc(oyl-L-Ala-D-gamma-Glu-L-Lys-D-Ala-D-Ala)-diphospho-undecaprenol <=> Undecaprenyl-diphospho-N-acetylmuramoyl-(N-acetylglucosamine)-L-alanyl-gamma-D-glutamyl-L-lysyl-D-alanyl-D-alanine. MurAc(oyl-L-Ala-D-gamma-Glu-L-Lys-D-Ala-D-Ala)-diphospho-undecaprenol + UDP-N-acetyl-alpha-D-glucosamine <=> Undecaprenyl-diphospho-N-acetylmuramoyl-(N-acetylglucosamine)-L-alanyl-gamma-D-glutamyl-L-lysyl-D-alanyl-D-alanine + UDP (R05662, EC 2.4.1.227). Catalysed by UDP-N-acetylglucosamine--N-acetylmuramyl-(pentapeptide) pyrophosphoryl-undecaprenol N-acetylglucosamine transferase: murG_1, murG_2.
XTP <=> Xanthosine 5'-phosphate. XTP + H2O <=> Xanthosine 5'-phosphate + Diphosphate (R02720, EC 3.6.1.66). Catalysed by XTP/dITP diphosphohydrolase: rdgB.
Pantetheine <=> Pantetheine 4'-phosphate. ATP + Pantetheine <=> ADP + Pantetheine 4'-phosphate (R02971, EC 2.7.1.33). Catalysed by type III pantothenate kinase: coaX.
3-Mercaptolactate <=> Mercaptopyruvate. 3-Mercaptolactate + NAD+ <=> Mercaptopyruvate + NADH + H+ (R03104, EC 1.1.1.27). Catalysed by L-lactate dehydrogenase: ldh_1, ldh_2.
O-Acetyl-L-homoserine <=> L-Cystathionine. O-Acetyl-L-homoserine + L-Cysteine <=> L-Cystathionine + Acetate (R03217, EC 2.5.1.48). Catalysed by cystathionine gamma-synthase: metI_4.
4-Trimethylammoniobutanal <=> 4-Trimethylammoniobutanoate. 4-Trimethylammoniobutanal + NAD+ + H2O <=> 4-Trimethylammoniobutanoate + NADH + H+ (R03283, EC 1.2.1.3). Catalysed by aldehyde dehydrogenase (NAD+): betB.
2',3'-Cyclic AMP <=> 3'-AMP. 2',3'-Cyclic AMP + H2O <=> 3'-AMP (R03537, EC 3.1.4.16). Catalysed by 2',3'-cyclic-nucleotide 2'-phosphodiesterase / 3'-nucleotidase: yfkN_1 (KAI36_00439), yfkN_2 (KAI36_04605); 2',3'-cyclic-nucleotide 2'-phosphodiesterase: ymdB_2 (KAI36_02106).
3'-AMP <=> Adenosine. 3'-AMP + H2O <=> Adenosine + Orthophosphate (R01562, EC 3.1.3.6). Catalysed by 2',3'-cyclic-nucleotide 2'-phosphodiesterase / 3'-nucleotidase: yfkN_1, yfkN_2.
2',3'-Cyclic UMP <=> 3'-UMP. 2',3'-Cyclic UMP + H2O <=> 3'-UMP (R03538, EC 3.1.4.16). Catalysed by 2',3'-cyclic-nucleotide 2'-phosphodiesterase / 3'-nucleotidase: yfkN_1, yfkN_2; 2',3'-cyclic-nucleotide 2'-phosphodiesterase: ymdB_2.
3'-UMP <=> Uridine. 3'-UMP + H2O <=> Uridine + Orthophosphate (R01877, EC 3.1.3.6). Catalysed by 2',3'-cyclic-nucleotide 2'-phosphodiesterase / 3'-nucleotidase: yfkN_1, yfkN_2.
Carbamate <=> Carbamoyl phosphate. ATP + Carbamate <=> ADP + Carbamoyl phosphate (R01395, EC 6.3.5.5). Catalysed by carbamoyl-phosphate synthase large subunit: carB; carbamoyl-phosphate synthase small subunit: carA_2.
D-Allose 6-phosphate <=> D-Allulose 6-phosphate (R09030, EC 5.3.1.6). Catalysed by ribose 5-phosphate isomerase B: rpiB.
L-Selenocysteine <=> L-Alanine + Hydrogen selenide. L-Selenocysteine + Reduced acceptor <=> Hydrogen selenide + L-Alanine + Acceptor (R03599, EC 4.4.1.16). Catalysed by cysteine desulfurase / selenocysteine lyase: sufS_1 (KAI36_01654).
Glutaminyl-tRNA <=> L-Glutamine. ATP + L-Glutamine + tRNA(Gln) <=> AMP + Diphosphate + Glutaminyl-tRNA (R03652, EC 6.1.1.18). Catalysed by glutaminyl-tRNA synthetase: glnS (KAI36_04961).
Phylloquinone <=> Phylloquinol. Phylloquinone + NADH + H+ <=> Phylloquinol + NAD+ (R03816, EC 1.6.5.2). Catalysed by NAD(P)H dehydrogenase (quinone): KAI36_00206, azoR_1, azoR_2, azoR_3; NAD(P)H dehydrogenase (quinone): pnpB; NAD(P)H dehydrogenase (quinone): qorB_1, qorB_2, KAI36_05350.
Glutaminyl-tRNA <=> L-Glutamyl-tRNA(Gln). Glutaminyl-tRNA + L-Glutamate + Orthophosphate + ADP <=> L-Glutamyl-tRNA(Gln) + L-Glutamine + ATP + H2O (R03905, EC 6.3.5.7). Catalysed by aspartyl-tRNA(Asn)/glutamyl-tRNA(Gln) amidotransferase subunit B: gatB_2 (KAI36_04479); aspartyl-tRNA(Asn)/glutamyl-tRNA(Gln) amidotransferase subunit C: gatC_2 (KAI36_04481).
L-Glutamyl-tRNA(Gln) <=> L-Glutamate. ATP + L-Glutamate + tRNA(Gln) <=> AMP + Diphosphate + L-Glutamyl-tRNA(Gln) (R03651, EC 6.1.1.24). Catalysed by nondiscriminating glutamyl-tRNA synthetase: gltX.
2',3'-Cyclic CMP <=> 3'-CMP. 2',3'-Cyclic CMP + H2O <=> 3'-CMP (R03929, EC 3.1.4.16). Catalysed by 2',3'-cyclic-nucleotide 2'-phosphodiesterase / 3'-nucleotidase: yfkN_1, yfkN_2; 2',3'-cyclic-nucleotide 2'-phosphodiesterase: ymdB_2.
3'-CMP <=> Cytidine. 3'-CMP + H2O <=> Cytidine + Orthophosphate (R02370, EC 3.1.3.6). Catalysed by 2',3'-cyclic-nucleotide 2'-phosphodiesterase / 3'-nucleotidase: yfkN_1, yfkN_2.
2-Aminoethylphosphonate <=> Phosphonoacetaldehyde. 2-Aminoethylphosphonate + Pyruvate <=> Phosphonoacetaldehyde + L-Alanine (R04152, EC 2.6.1.37). Catalysed by 2-aminoethylphosphonate-pyruvate transaminase: phnW (KAI36_05275).
alpha-D-Galactosyl-(1->4)-beta-D-galactosyl-(1->4)-beta-D-glucosyl-(1<->1)-ceramide <=> Lactosylceramide. alpha-D-Galactosyl-(1->4)-beta-D-galactosyl-(1->4)-beta-D-glucosyl-(1<->1)-ceramide + H2O <=> D-Galactose + Lactosylceramide (R03618, EC 3.2.1.22). Catalysed by alpha-galactosidase: melA_1, melA_2; alpha-galactosidase: agaA_1, agaA_2, agaA_4.
5-Hydroxyindoleacetaldehyde <=> 5-Hydroxyindoleacetate. 5-Hydroxyindoleacetaldehyde + NAD+ + H2O <=> 5-Hydroxyindoleacetate + H+ + NADH (R04903, EC 1.2.1.3). Catalysed by aldehyde dehydrogenase (NAD+): betB.
L-Selenocysteine <=> L-Selenocystathionine. O-Phosphorylhomoserine + L-Selenocysteine <=> L-Selenocystathionine + Orthophosphate (R04944, EC 2.5.1.48). Catalysed by cystathionine gamma-synthase: metI_4.
L-Selenocystathionine <=> Selenohomocysteine. L-Selenocystathionine + H2O <=> Selenohomocysteine + Ammonia + Pyruvate (R04941, EC 4.4.1.13). Catalysed by cysteine-S-conjugate beta-lyase: metC; cysteine-S-conjugate beta-lyase: patB_1, patB_2.
Selenohomocysteine <=> L-Selenomethionine. Selenohomocysteine + 5-Methyltetrahydropteroyltri-L-glutamate <=> L-Selenomethionine + Tetrahydropteroyltri-L-glutamate (R09365, EC 2.1.1.13, 2.1.1.14). Catalysed by 5-methyltetrahydrofolate--homocysteine methyltransferase: metH; 5-methyltetrahydropteroyltriglutamate--homocysteine methyltransferase: metE_2.
L-Selenocysteine <=> L-Selenocystathionine. O-Succinyl-L-homoserine + L-Selenocysteine <=> L-Selenocystathionine + Succinate (R04946, EC 2.5.1.48). Catalysed by cystathionine gamma-synthase: metI_4.
2',3'-Cyclic GMP <=> Guanosine 3'-phosphate. 2',3'-Cyclic GMP + H2O <=> Guanosine 3'-phosphate (R05135, EC 3.1.4.16). Catalysed by 2',3'-cyclic-nucleotide 2'-phosphodiesterase / 3'-nucleotidase: yfkN_1, yfkN_2; 2',3'-cyclic-nucleotide 2'-phosphodiesterase: ymdB_2.
Guanosine 3'-phosphate <=> Guanosine. Guanosine 3'-phosphate + H2O <=> Guanosine + Orthophosphate (R02148, EC 3.1.3.6). Catalysed by 2',3'-cyclic-nucleotide 2'-phosphodiesterase / 3'-nucleotidase: yfkN_1, yfkN_2.
trans-3-Chloroacrylic acid <=> trans-3-Chloroallyl aldehyde. trans-3-Chloroallyl aldehyde + H2O <=> trans-3-Chloroacrylic acid + 2 H+ (R05237, EC 1.2.1.3). Catalysed by aldehyde dehydrogenase (NAD+): betB.
trans-3-Chloroallyl aldehyde <=> trans-3-Chloro-2-propene-1-ol. trans-3-Chloro-2-propene-1-ol + NAD+ <=> trans-3-Chloroallyl aldehyde + NADH + H+ (R05233, EC 1.1.1.1). Catalysed by acetaldehyde dehydrogenase / alcohol dehydrogenase: adhE.
cis-3-Chloroacrylic acid <=> cis-3-Chloroallyl aldehyde. cis-3-Chloroallyl aldehyde + H2O <=> cis-3-Chloroacrylic acid + 2 H+ (R05238, EC 1.2.1.3). Catalysed by aldehyde dehydrogenase (NAD+): betB.
cis-3-Chloroallyl aldehyde <=> cis-3-Chloro-2-propene-1-ol. cis-3-Chloro-2-propene-1-ol + NAD+ <=> cis-3-Chloroallyl aldehyde + NADH + H+ (R05234, EC 1.1.1.1). Catalysed by acetaldehyde dehydrogenase / alcohol dehydrogenase: adhE.
Chloroacetic acid <=> Chloroacetaldehyde. Chloroacetaldehyde + NAD+ + H2O <=> Chloroacetic acid + NADH + H+ (R05286, EC 1.2.1.3). Catalysed by aldehyde dehydrogenase (NAD+): betB.
Chloroacetic acid <=> Glycolate. Chloroacetic acid + H2O <=> Glycolate + Hydrochloric acid (R05287, EC 3.8.1.2). Catalysed by 2-haloacid dehalogenase: yfnB (KAI36_02473).
4-Chlorocatechol <=> 5-Chloro-2-hydroxymuconic semialdehyde. 4-Chlorocatechol + Oxygen <=> 5-Chloro-2-hydroxymuconic semialdehyde (R05406, EC 1.13.11.2). Catalysed by catechol 2,3-dioxygenase: catE.
L-Allothreonine <=> Glycine. L-Allothreonine <=> Glycine + Acetaldehyde (R06171, EC 4.1.2.48). Catalysed by threonine aldolase: ltaE.
(R)-Lipoate <=> Lipoyl-AMP. ATP + (R)-Lipoate <=> Diphosphate + Lipoyl-AMP (R07770, EC 6.3.1.20). Catalysed by lipoate---protein ligase: lplJ.
scyllo-Inositol <=> 2,4,6/3,5-Pentahydroxycyclohexanone. scyllo-Inositol + NADP+ <=> 2,4,6/3,5-Pentahydroxycyclohexanone + NADPH + H+ (R09954, EC 1.1.1.-). Catalysed by scyllo-inositol 2-dehydrogenase (NADP+): iolU_1 (KAI36_00906), iolU_3 (KAI36_02742).
Linamarin <=> Acetone cyanohydrin. Linamarin + H2O <=> Acetone cyanohydrin + beta-D-Glucose (R10040, EC 3.2.1.21). Catalysed by beta-glucosidase: xyl3A_2; beta-glucosidase: bglB, bglA.
Maltose 6'-phosphate <=> Maltose. Maltose 6'-phosphate + H2O <=> Maltose + Orthophosphate (R10486, EC 3.1.3.90). Catalysed by maltose 6'-phosphate phosphatase: mapP (KAI36_00258).
(S)-2-Aminobutanoate <=> 2-Oxobutanoate. (S)-2-Aminobutanoate + 2-Oxoglutarate <=> 2-Oxobutanoate + L-Glutamate (R10991, EC 2.6.1.42). Catalysed by branched-chain amino acid aminotransferase: ilvE_2.
(R)-Lipoate <=> Enzyme N6-(lipoyl)lysine. ATP + (R)-Lipoate + [Lipoyl-carrier protein]-L-lysine <=> Protein N6-(lipoyl)lysine + AMP + Diphosphate (R11143, EC 6.3.1.20). Catalysed by lipoate---protein ligase: lplJ.
Acyl-[acyl-carrier protein] <=> Acyl phosphate. Acyl-[acyl-carrier protein] + Orthophosphate <=> Acyl phosphate + Acyl-carrier protein (R12240, EC 2.3.1.274). Catalysed by phosphate acyltransferase: plsX (KAI36_01988).
(R)-Lipoate <=> Lipoylprotein. ATP + (R)-Lipoate + Glycine cleavage system H <=> Lipoylprotein + AMP + Diphosphate (R12433, EC 6.3.1.20). Catalysed by lipoate---protein ligase: lplJ.
Dihydrolipoate <=> Dihydrolipoyl-AMP. ATP + Dihydrolipoate <=> Dihydrolipoyl-AMP + Diphosphate (R12434). Catalysed by lipoate---protein ligase: lplJ.
Daidzin <=> Daidzein. Daidzin + H2O <=> Daidzein + beta-D-Glucose (R13051, EC 3.2.1.21). Catalysed by beta-glucosidase: xyl3A_2; beta-glucosidase: bglB, bglA.
Acyl-[acyl-carrier protein] + Malonyl-[acyl-carrier protein] <=> 3-Oxoacyl-[acyl-carrier protein] + CO2 + Acyl-carrier protein (R02768, EC 2.3.1.179). Catalysed by 3-oxoacyl-[acyl-carrier-protein] synthase II: fabF_1, fabF_2, fabF_3.

[Other genes on the map]
atpE (KAI36_04923): F-type H+-transporting ATPase subunit c [K02110]
atpA (KAI36_04920): F-type H+/Na+-transporting ATPase subunit alpha [K02111; EC 7.1.2.2, 7.2.2.1]
atpD (KAI36_04918): F-type H+/Na+-transporting ATPase subunit beta [K02112; EC 7.1.2.2, 7.2.2.1]
atpH (KAI36_04921): F-type H+-transporting ATPase subunit delta [K02113]
atpC (KAI36_04917): F-type H+-transporting ATPase subunit epsilon [K02114]
atpG (KAI36_04919): F-type H+-transporting ATPase subunit gamma [K02115]
cyoD (KAI36_04558): cytochrome o ubiquinol oxidase subunit IV [K02300]
mtgA_3 (KAI36_03298): penicillin-binding protein 1B [K03693]
KAI36_04316: NADH:quinone reductase (non-electrogenic) [K03885; EC 1.6.5.9]
yjlD_2 (KAI36_05132): NADH:quinone reductase (non-electrogenic) [K03885; EC 1.6.5.9]
mtgA_2 (KAI36_03252): penicillin-binding protein 1A [K05366; EC 2.4.99.28, 3.4.16.4]
dacA_1 (KAI36_00089): serine-type D-Ala-D-Ala carboxypeptidase (penicillin-binding protein 5/6) [K07258; EC 3.4.16.4]
KAI36_03136: serine-type D-Ala-D-Ala carboxypeptidase (penicillin-binding protein 5/6) [K07258; EC 3.4.16.4]
dacF (KAI36_03156): serine-type D-Ala-D-Ala carboxypeptidase (penicillin-binding protein 5/6) [K07258; EC 3.4.16.4]
dacA_2 (KAI36_05411): serine-type D-Ala-D-Ala carboxypeptidase (penicillin-binding protein 5/6) [K07258; EC 3.4.16.4]
yodJ (KAI36_00546): zinc D-Ala-D-Ala carboxypeptidase [K07260; EC 3.4.17.14]
pbpG (KAI36_00121): penicillin-binding protein 2D [K21464; EC 2.4.99.28, 3.4.16.4]

[Modules complete in this genome]
Cysteine biosynthesis, serine => cysteine (M00021)
Shikimate pathway, phosphoenolpyruvate + erythrose-4P => chorismate (M00022)
Histidine biosynthesis, PRPP => histidine (M00026)
De novo purine biosynthesis, PRPP + glutamine => IMP (M00048)
Adenine ribonucleotide biosynthesis, IMP => ADP,ATP (M00049)
Pyrimidine ribonucleotide biosynthesis, UMP => UDP/UTP,CDP/CTP (M00052)
beta-Oxidation, acyl-CoA synthesis (M00086)
C1-unit interconversion, prokaryotes (M00140)
Formaldehyde assimilation, ribulose monophosphate pathway (M00345)
Citrate cycle, first carbon oxidation, oxaloacetate => 2-oxoglutarate (M00010)
Citrate cycle, second carbon oxidation, 2-oxoglutarate => oxaloacetate (M00011)
Glycolysis, core module involving three-carbon compounds (M00002)
PRPP biosynthesis, ribose-5P => PRPP (M00005)
Glycolysis (Embden-Meyerhof pathway), glucose => pyruvate (M00001)
Lysine biosynthesis, acetyl-DAP pathway, aspartate => lysine (M00525)
Pentose phosphate pathway, non-oxidative phase, fructose-6P => ribose-5P (M00007)
Proline biosynthesis, glutamate => proline (M00015)
Methionine biosynthesis, aspartate => homoserine => methionine (M00017)
Threonine biosynthesis, aspartate => homoserine => threonine (M00018)
Coenzyme A biosynthesis, pantothenate => CoA (M00120)
Heme biosynthesis, plants and bacteria, glutamate => heme (M00121)
C5 isoprenoid biosynthesis, non-mevalonate pathway (M00096)
UDP-Glc biosynthesis, Glc => UDP-Glc (M00549)
Assimilatory nitrate reduction, nitrate => ammonia (M00531)
UDP-Gal biosynthesis, Gal => UDP-Gal (M00554)
Isoleucine biosynthesis, threonine => 2-oxobutanoate => isoleucine (M00570)
F-type ATPase, prokaryotes and chloroplasts (M00157)
Phosphate acetyltransferase-acetate kinase pathway, acetyl-CoA => acetate (M00579)
Pentose phosphate pathway, archaea, fructose-6P => ribose-5P (M00580)
Leucine biosynthesis, 2-oxoisovalerate => 2-oxoisocaproate (M00432)
Fatty acid biosynthesis, elongation (M00083)
CAM (Crassulacean acid metabolism), dark (M00168)
Phosphatidylethanolamine (PE) biosynthesis, PA => PS => PE (M00093)
Arginine biosynthesis, ornithine => arginine (M00844)
dTDP-L-Rha biosynthesis, Glc-1P => dTDP-L-Rha (M00793)
Glycogen biosynthesis, glucose-1P => glycogen/starch (M00854)
Lipoic acid biosynthesis, plants and bacteria, octanoyl-ACP => dihydrolipoyl-E2/H (M00881)
Pyrimidine deoxyribonucleotide biosynthesis, UDP => dTTP (M00938)
UDP-GlcNAc biosynthesis, prokaryotes, Fru-6P => UDP-GlcNAc (M00909)
Pyridoxal phosphate biosynthesis, R5P + glyceraldehyde-3P + glutamine => pyridoxal-P (M00916)
Thiamine salvage pathway, HMP/HET => TMP (M00899)
UDP-MurNAc biosynthesis, Fru-6P => UDP-MurNAc (M00995)
GDP-L-Fuc biosynthesis, GDP-Man => GDP-L-Fuc (M01016)
PreQ1 biosynthesis, GTP => 7-Aminomethyl-7-deazaguanine (M00988)
UDP-QuiNAc biosynthesis, UDP-GlcNAc => UDP-QuiNAc (M01009)
